Pathway: Integrated stress response (ISR) signaling pathway - Klebsiella aerogenes EA1509E
KEGG pathway ear04156
Organism: Klebsiella aerogenes EA1509E (Prokaryotes > Bacteria > Enterobacteria > Klebsiella)
Derived from the reference map by orthology, which does not show that the pathway is active here.
Class: Cellular Processes > Cell growth and death

## Genes
* CCG31843: Chaperone protein DnaK [K04043]
* CCG32210: Heat shock protein 60 family chaperone GroEL [K04077; EC 5.6.1.7]
* CCG31376: Chaperone protein HtpG [K04079]
* CCG30557: Cation transport protein chaC [K07232; EC 4.3.2.7]
* tRNA-Met-1: tRNA-Met [K14230]
* tRNA-Met-2: tRNA-Met [K14230]
* tRNA-Met-3: tRNA-Met [K14230]
* tRNA-Met-4: tRNA-Met [K14230]
* tRNA-Met-5: tRNA-Met [K14230]
* tRNA-Met-6: tRNA-Met [K14230]
* tRNA-Met-7: tRNA-Met [K14230]
